Lightreactions in an organism or community that the file does not name (part 58 of 60)
Subsystem of Model Exported from COBRA Toolbox (emilpaulitz/PCM), a genome-scale metabolic model of an organism or community that the file does not name. It holds 1530 reactions and 107 genes.

1478. photosystem II, EC 1.10.3.9
   2 H2O, water [chloroplast] + 4 H+, proton [chloroplast] + 4 Photon [chloroplast] + 2 Plastoquinone-9 [chloroplast] + 0.00847227 prot_G00279 [chloroplast] + 0.0043989 prot_G00287 [chloroplast] + 0.00585607 prot_G00307 [chloroplast] + 0.00411388 prot_G00566 [chloroplast] + 0.00354605 prot_G00567 [chloroplast] + 0.00863284 prot_G00585 [chloroplast] + 0.0105903 prot_G00714 [chloroplast] + 0.00334461 prot_G00915 [chloroplast] + 0.00747528 prot_G01159 [chloroplast] + 0.0170967 prot_G01589 [chloroplast] + 0.00340117 prot_G01624 [chloroplast] + 0.0118793 prot_G01641 [chloroplast] + 0.0266649 prot_G01705 [chloroplast] + 0.0114665 prot_G01724 [chloroplast] + 0.00342562 prot_P56779 [chloroplast] + 0.00150243 prot_P56781 [chloroplast] + 0.0025454 prot_P56782 [chloroplast] + 0.00239724 prot_P56790 [chloroplast] + 0.00163125 prot_P60129 [chloroplast] + 0.00139477 prot_P61839 [chloroplast] + 0.00161446 prot_P62095 [chloroplast] + 0.00152104 prot_P62100 [chloroplast] + 0.00138054 prot_P62109 [chloroplast] + 0.00172321 prot_P62113 [chloroplast] -> O2, oxygen [chloroplast] + 4 H+, proton [thylakoidLumen] + 2 Plastoquinol-9 [chloroplast]
   Genes: ATTaz_0_CG10050 and ATTaz_0_CG10310 and ATTaz_0_CG10360 and ATTaz_0_CG10570 and ATTaz_0_CG10700 and ATTaz_0_1G42060 and ATTaz_0_1G59500 and ATTaz_0_1G70150 and ATTaz_0_2G13910 and ATTaz_0_2G29660 and ATTaz_0_2G29860 and ATTaz_0_3G30370 and ATTaz_0_3G46400 and ATTaz_0_4G14310 and AtCg00070 and AtCg00080 and AtCg00220 and AtCg00300 and AtCg00550 and AtCg00560 and AtCg00570 and AtCg00580 and AtCg00690 and AtCg00700

1479. photosystem II, EC 1.10.3.9
   2 H2O, water [chloroplast] + 4 H+, proton [chloroplast] + 4 Photon [chloroplast] + 2 Plastoquinone-9 [chloroplast] + 0.00847227 prot_G00279 [chloroplast] + 0.0043989 prot_G00287 [chloroplast] + 0.00585607 prot_G00307 [chloroplast] + 0.00411388 prot_G00566 [chloroplast] + 0.00354605 prot_G00567 [chloroplast] + 0.00863284 prot_G00585 [chloroplast] + 0.0105903 prot_G00714 [chloroplast] + 0.00334461 prot_G00915 [chloroplast] + 0.00747528 prot_G01159 [chloroplast] + 0.0170967 prot_G01597 [chloroplast] + 0.00340117 prot_G01626 [chloroplast] + 0.0118793 prot_G01641 [chloroplast] + 0.0266649 prot_G01705 [chloroplast] + 0.0114665 prot_G01724 [chloroplast] + 0.00342562 prot_P56779 [chloroplast] + 0.00150243 prot_P56781 [chloroplast] + 0.0025454 prot_P56782 [chloroplast] + 0.00239724 prot_P56790 [chloroplast] + 0.00163125 prot_P60129 [chloroplast] + 0.00139477 prot_P61839 [chloroplast] + 0.00161446 prot_P62095 [chloroplast] + 0.00152104 prot_P62100 [chloroplast] + 0.00138054 prot_P62109 [chloroplast] + 0.00172321 prot_P62113 [chloroplast] -> O2, oxygen [chloroplast] + 4 H+, proton [thylakoidLumen] + 2 Plastoquinol-9 [chloroplast]
   Genes: ATTaz_0_CG10050 and ATTaz_0_CG10310 and ATTaz_0_CG10360 and ATTaz_0_CG10560 and ATTaz_0_CG10710 and ATTaz_0_1G42060 and ATTaz_0_1G59500 and ATTaz_0_1G70150 and ATTaz_0_2G13910 and ATTaz_0_2G29660 and ATTaz_0_2G29860 and ATTaz_0_3G30370 and ATTaz_0_3G46400 and ATTaz_0_4G14310 and AtCg00070 and AtCg00080 and AtCg00220 and AtCg00300 and AtCg00550 and AtCg00560 and AtCg00570 and AtCg00580 and AtCg00690 and AtCg00700

1480. photosystem II, EC 1.10.3.9
   2 H2O, water [chloroplast] + 4 H+, proton [chloroplast] + 4 Photon [chloroplast] + 2 Plastoquinone-9 [chloroplast] + 0.00847227 prot_G00279 [chloroplast] + 0.0043989 prot_G00287 [chloroplast] + 0.00585607 prot_G00307 [chloroplast] + 0.00411388 prot_G00566 [chloroplast] + 0.00354605 prot_G00567 [chloroplast] + 0.00863284 prot_G00585 [chloroplast] + 0.0105903 prot_G00714 [chloroplast] + 0.00334461 prot_G00915 [chloroplast] + 0.00747528 prot_G01159 [chloroplast] + 0.0170967 prot_G01597 [chloroplast] + 0.00340117 prot_G01624 [chloroplast] + 0.011025 prot_G01648 [chloroplast] + 0.00884852 prot_G01678 [chloroplast] + 0.0266649 prot_G01705 [chloroplast] + 0.00342562 prot_P56779 [chloroplast] + 0.00150243 prot_P56781 [chloroplast] + 0.0025454 prot_P56782 [chloroplast] + 0.00239724 prot_P56790 [chloroplast] + 0.00163125 prot_P60129 [chloroplast] + 0.00139477 prot_P61839 [chloroplast] + 0.00161446 prot_P62095 [chloroplast] + 0.00152104 prot_P62100 [chloroplast] + 0.00138054 prot_P62109 [chloroplast] + 0.00172321 prot_P62113 [chloroplast] -> O2, oxygen [chloroplast] + 4 H+, proton [thylakoidLumen] + 2 Plastoquinol-9 [chloroplast]
   Genes: ATTaz_0_CG10190 and ATTaz_0_CG10250 and ATTaz_0_CG10360 and ATTaz_0_CG10560 and ATTaz_0_CG10570 and ATTaz_0_1G42060 and ATTaz_0_1G59500 and ATTaz_0_1G70150 and ATTaz_0_2G13910 and ATTaz_0_2G29660 and ATTaz_0_2G29860 and ATTaz_0_3G30370 and ATTaz_0_3G46400 and ATTaz_0_4G14310 and AtCg00070 and AtCg00080 and AtCg00220 and AtCg00300 and AtCg00550 and AtCg00560 and AtCg00570 and AtCg00580 and AtCg00690 and AtCg00700

1481. photosystem II, EC 1.10.3.9
   2 H2O, water [chloroplast] + 4 H+, proton [chloroplast] + 4 Photon [chloroplast] + 2 Plastoquinone-9 [chloroplast] + 0.00847227 prot_G00279 [chloroplast] + 0.0043989 prot_G00287 [chloroplast] + 0.00585607 prot_G00307 [chloroplast] + 0.00411388 prot_G00566 [chloroplast] + 0.00354605 prot_G00567 [chloroplast] + 0.00863284 prot_G00585 [chloroplast] + 0.0105903 prot_G00714 [chloroplast] + 0.00334461 prot_G00915 [chloroplast] + 0.00747528 prot_G01159 [chloroplast] + 0.0170967 prot_G01589 [chloroplast] + 0.00340117 prot_G01624 [chloroplast] + 0.0118793 prot_G01641 [chloroplast] + 0.00884852 prot_G01678 [chloroplast] + 0.0266649 prot_G01705 [chloroplast] + 0.00342562 prot_P56779 [chloroplast] + 0.00150243 prot_P56781 [chloroplast] + 0.0025454 prot_P56782 [chloroplast] + 0.00239724 prot_P56790 [chloroplast] + 0.00163125 prot_P60129 [chloroplast] + 0.00139477 prot_P61839 [chloroplast] + 0.00161446 prot_P62095 [chloroplast] + 0.00152104 prot_P62100 [chloroplast] + 0.00138054 prot_P62109 [chloroplast] + 0.00172321 prot_P62113 [chloroplast] -> O2, oxygen [chloroplast] + 4 H+, proton [thylakoidLumen] + 2 Plastoquinol-9 [chloroplast]
   Genes: ATTaz_0_CG10050 and ATTaz_0_CG10250 and ATTaz_0_CG10360 and ATTaz_0_CG10570 and ATTaz_0_CG10700 and ATTaz_0_1G42060 and ATTaz_0_1G59500 and ATTaz_0_1G70150 and ATTaz_0_2G13910 and ATTaz_0_2G29660 and ATTaz_0_2G29860 and ATTaz_0_3G30370 and ATTaz_0_3G46400 and ATTaz_0_4G14310 and AtCg00070 and AtCg00080 and AtCg00220 and AtCg00300 and AtCg00550 and AtCg00560 and AtCg00570 and AtCg00580 and AtCg00690 and AtCg00700

1482. photosystem II, EC 1.10.3.9
   2 H2O, water [chloroplast] + 4 H+, proton [chloroplast] + 4 Photon [chloroplast] + 2 Plastoquinone-9 [chloroplast] + 0.00847227 prot_G00279 [chloroplast] + 0.0043989 prot_G00287 [chloroplast] + 0.00585607 prot_G00307 [chloroplast] + 0.00411388 prot_G00566 [chloroplast] + 0.00354605 prot_G00567 [chloroplast] + 0.00863284 prot_G00585 [chloroplast] + 0.0105903 prot_G00714 [chloroplast] + 0.00334461 prot_G00915 [chloroplast] + 0.00747528 prot_G01159 [chloroplast] + 0.0170967 prot_G01597 [chloroplast] + 0.00340117 prot_G01626 [chloroplast] + 0.0118793 prot_G01641 [chloroplast] + 0.00884852 prot_G01678 [chloroplast] + 0.0266649 prot_G01705 [chloroplast] + 0.00342562 prot_P56779 [chloroplast] + 0.00150243 prot_P56781 [chloroplast] + 0.0025454 prot_P56782 [chloroplast] + 0.00239724 prot_P56790 [chloroplast] + 0.00163125 prot_P60129 [chloroplast] + 0.00139477 prot_P61839 [chloroplast] + 0.00161446 prot_P62095 [chloroplast] + 0.00152104 prot_P62100 [chloroplast] + 0.00138054 prot_P62109 [chloroplast] + 0.00172321 prot_P62113 [chloroplast] -> O2, oxygen [chloroplast] + 4 H+, proton [thylakoidLumen] + 2 Plastoquinol-9 [chloroplast]
   Genes: ATTaz_0_CG10050 and ATTaz_0_CG10250 and ATTaz_0_CG10360 and ATTaz_0_CG10560 and ATTaz_0_CG10710 and ATTaz_0_1G42060 and ATTaz_0_1G59500 and ATTaz_0_1G70150 and ATTaz_0_2G13910 and ATTaz_0_2G29660 and ATTaz_0_2G29860 and ATTaz_0_3G30370 and ATTaz_0_3G46400 and ATTaz_0_4G14310 and AtCg00070 and AtCg00080 and AtCg00220 and AtCg00300 and AtCg00550 and AtCg00560 and AtCg00570 and AtCg00580 and AtCg00690 and AtCg00700

1483. photosystem II, EC 1.10.3.9
   2 H2O, water [chloroplast] + 4 H+, proton [chloroplast] + 4 Photon [chloroplast] + 2 Plastoquinone-9 [chloroplast] + 0.00847227 prot_G00279 [chloroplast] + 0.0043989 prot_G00287 [chloroplast] + 0.00585607 prot_G00307 [chloroplast] + 0.00411388 prot_G00566 [chloroplast] + 0.00354605 prot_G00567 [chloroplast] + 0.00863284 prot_G00585 [chloroplast] + 0.0105903 prot_G00714 [chloroplast] + 0.00334461 prot_G00915 [chloroplast] + 0.00747528 prot_G01159 [chloroplast] + 0.0170967 prot_G01597 [chloroplast] + 0.00340117 prot_G01624 [chloroplast] + 0.0118793 prot_G01703 [chloroplast] + 0.0266649 prot_G01705 [chloroplast] + 0.0114665 prot_G01724 [chloroplast] + 0.00342562 prot_P56779 [chloroplast] + 0.00150243 prot_P56781 [chloroplast] + 0.0025454 prot_P56782 [chloroplast] + 0.00239724 prot_P56790 [chloroplast] + 0.00163125 prot_P60129 [chloroplast] + 0.00139477 prot_P61839 [chloroplast] + 0.00161446 prot_P62095 [chloroplast] + 0.00152104 prot_P62100 [chloroplast] + 0.00138054 prot_P62109 [chloroplast] + 0.00172321 prot_P62113 [chloroplast] -> O2, oxygen [chloroplast] + 4 H+, proton [thylakoidLumen] + 2 Plastoquinol-9 [chloroplast]
   Genes: ATTaz_0_CG10110 and ATTaz_0_CG10310 and ATTaz_0_CG10360 and ATTaz_0_CG10560 and ATTaz_0_CG10570 and ATTaz_0_1G42060 and ATTaz_0_1G59500 and ATTaz_0_1G70150 and ATTaz_0_2G13910 and ATTaz_0_2G29660 and ATTaz_0_2G29860 and ATTaz_0_3G30370 and ATTaz_0_3G46400 and ATTaz_0_4G14310 and AtCg00070 and AtCg00080 and AtCg00220 and AtCg00300 and AtCg00550 and AtCg00560 and AtCg00570 and AtCg00580 and AtCg00690 and AtCg00700

1484. photosystem II, EC 1.10.3.9
   2 H2O, water [chloroplast] + 4 H+, proton [chloroplast] + 4 Photon [chloroplast] + 2 Plastoquinone-9 [chloroplast] + 0.00847227 prot_G00279 [chloroplast] + 0.0043989 prot_G00287 [chloroplast] + 0.00585607 prot_G00307 [chloroplast] + 0.00411388 prot_G00566 [chloroplast] + 0.00354605 prot_G00567 [chloroplast] + 0.00863284 prot_G00585 [chloroplast] + 0.0105903 prot_G00714 [chloroplast] + 0.00334461 prot_G00915 [chloroplast] + 0.00747528 prot_G01159 [chloroplast] + 0.0170967 prot_G01597 [chloroplast] + 0.00340117 prot_G01624 [chloroplast] + 0.00884852 prot_G01678 [chloroplast] + 0.0118793 prot_G01703 [chloroplast] + 0.0266649 prot_G01705 [chloroplast] + 0.00342562 prot_P56779 [chloroplast] + 0.00150243 prot_P56781 [chloroplast] + 0.0025454 prot_P56782 [chloroplast] + 0.00239724 prot_P56790 [chloroplast] + 0.00163125 prot_P60129 [chloroplast] + 0.00139477 prot_P61839 [chloroplast] + 0.00161446 prot_P62095 [chloroplast] + 0.00152104 prot_P62100 [chloroplast] + 0.00138054 prot_P62109 [chloroplast] + 0.00172321 prot_P62113 [chloroplast] -> O2, oxygen [chloroplast] + 4 H+, proton [thylakoidLumen] + 2 Plastoquinol-9 [chloroplast]
   Genes: ATTaz_0_CG10110 and ATTaz_0_CG10250 and ATTaz_0_CG10360 and ATTaz_0_CG10560 and ATTaz_0_CG10570 and ATTaz_0_1G42060 and ATTaz_0_1G59500 and ATTaz_0_1G70150 and ATTaz_0_2G13910 and ATTaz_0_2G29660 and ATTaz_0_2G29860 and ATTaz_0_3G30370 and ATTaz_0_3G46400 and ATTaz_0_4G14310 and AtCg00070 and AtCg00080 and AtCg00220 and AtCg00300 and AtCg00550 and AtCg00560 and AtCg00570 and AtCg00580 and AtCg00690 and AtCg00700

1485. photosystem II, EC 1.10.3.9
   2 H2O, water [chloroplast] + 4 H+, proton [chloroplast] + 4 Photon [chloroplast] + 2 Plastoquinone-9 [chloroplast] + 0.00847227 prot_G00279 [chloroplast] + 0.0043989 prot_G00287 [chloroplast] + 0.00585607 prot_G00307 [chloroplast] + 0.00411388 prot_G00566 [chloroplast] + 0.00354605 prot_G00567 [chloroplast] + 0.00863284 prot_G00585 [chloroplast] + 0.0105903 prot_G00714 [chloroplast] + 0.00334461 prot_G00915 [chloroplast] + 0.00747528 prot_G01159 [chloroplast] + 0.0170967 prot_G01597 [chloroplast] + 0.00340117 prot_G01624 [chloroplast] + 0.0118793 prot_G01641 [chloroplast] + 0.0266649 prot_G01705 [chloroplast] + 0.0114665 prot_G01724 [chloroplast] + 0.00342562 prot_P56779 [chloroplast] + 0.00150243 prot_P56781 [chloroplast] + 0.0025454 prot_P56782 [chloroplast] + 0.00239724 prot_P56790 [chloroplast] + 0.00163125 prot_P60129 [chloroplast] + 0.00139477 prot_P61839 [chloroplast] + 0.00161446 prot_P62095 [chloroplast] + 0.00152104 prot_P62100 [chloroplast] + 0.00138054 prot_P62109 [chloroplast] + 0.00172321 prot_P62113 [chloroplast] -> O2, oxygen [chloroplast] + 4 H+, proton [thylakoidLumen] + 2 Plastoquinol-9 [chloroplast]
   Genes: ATTaz_0_CG10050 and ATTaz_0_CG10310 and ATTaz_0_CG10360 and ATTaz_0_CG10560 and ATTaz_0_CG10570 and ATTaz_0_1G42060 and ATTaz_0_1G59500 and ATTaz_0_1G70150 and ATTaz_0_2G13910 and ATTaz_0_2G29660 and ATTaz_0_2G29860 and ATTaz_0_3G30370 and ATTaz_0_3G46400 and ATTaz_0_4G14310 and AtCg00070 and AtCg00080 and AtCg00220 and AtCg00300 and AtCg00550 and AtCg00560 and AtCg00570 and AtCg00580 and AtCg00690 and AtCg00700

1486. photosystem II, EC 1.10.3.9
   2 H2O, water [chloroplast] + 4 H+, proton [chloroplast] + 4 Photon [chloroplast] + 2 Plastoquinone-9 [chloroplast] + 0.00847227 prot_G00279 [chloroplast] + 0.0043989 prot_G00287 [chloroplast] + 0.00585607 prot_G00307 [chloroplast] + 0.00411388 prot_G00566 [chloroplast] + 0.00354605 prot_G00567 [chloroplast] + 0.00863284 prot_G00585 [chloroplast] + 0.0105903 prot_G00714 [chloroplast] + 0.00334461 prot_G00915 [chloroplast] + 0.00747528 prot_G01159 [chloroplast] + 0.0170967 prot_G01597 [chloroplast] + 0.00340117 prot_G01624 [chloroplast] + 0.0118793 prot_G01641 [chloroplast] + 0.00884852 prot_G01678 [chloroplast] + 0.0266649 prot_G01705 [chloroplast] + 0.00342562 prot_P56779 [chloroplast] + 0.00150243 prot_P56781 [chloroplast] + 0.0025454 prot_P56782 [chloroplast] + 0.00239724 prot_P56790 [chloroplast] + 0.00163125 prot_P60129 [chloroplast] + 0.00139477 prot_P61839 [chloroplast] + 0.00161446 prot_P62095 [chloroplast] + 0.00152104 prot_P62100 [chloroplast] + 0.00138054 prot_P62109 [chloroplast] + 0.00172321 prot_P62113 [chloroplast] -> O2, oxygen [chloroplast] + 4 H+, proton [thylakoidLumen] + 2 Plastoquinol-9 [chloroplast]
   Genes: ATTaz_0_CG10050 and ATTaz_0_CG10250 and ATTaz_0_CG10360 and ATTaz_0_CG10560 and ATTaz_0_CG10570 and ATTaz_0_1G42060 and ATTaz_0_1G59500 and ATTaz_0_1G70150 and ATTaz_0_2G13910 and ATTaz_0_2G29660 and ATTaz_0_2G29860 and ATTaz_0_3G30370 and ATTaz_0_3G46400 and ATTaz_0_4G14310 and AtCg00070 and AtCg00080 and AtCg00220 and AtCg00300 and AtCg00550 and AtCg00560 and AtCg00570 and AtCg00580 and AtCg00690 and AtCg00700

1487. photosystem II, EC 1.10.3.9
   2 H2O, water [chloroplast] + 4 H+, proton [chloroplast] + 4 Photon [chloroplast] + 2 Plastoquinone-9 [chloroplast] + 0.00847227 prot_G00279 [chloroplast] + 0.0043989 prot_G00287 [chloroplast] + 0.00585607 prot_G00307 [chloroplast] + 0.00411388 prot_G00566 [chloroplast] + 0.00354605 prot_G00567 [chloroplast] + 0.00863284 prot_G00585 [chloroplast] + 0.00334461 prot_G00915 [chloroplast] + 0.00721216 prot_G01119 [chloroplast] + 0.0106272 prot_G01304 [chloroplast] + 0.00340117 prot_G01626 [chloroplast] + 0.0118793 prot_G01641 [chloroplast] + 0.0266649 prot_G01705 [chloroplast] + 0.0170967 prot_G01706 [chloroplast] + 0.0114665 prot_G01724 [chloroplast] + 0.00342562 prot_P56779 [chloroplast] + 0.00150243 prot_P56781 [chloroplast] + 0.0025454 prot_P56782 [chloroplast] + 0.00239724 prot_P56790 [chloroplast] + 0.00163125 prot_P60129 [chloroplast] + 0.00139477 prot_P61839 [chloroplast] + 0.00161446 prot_P62095 [chloroplast] + 0.00152104 prot_P62100 [chloroplast] + 0.00138054 prot_P62109 [chloroplast] + 0.00172321 prot_P62113 [chloroplast] -> O2, oxygen [chloroplast] + 4 H+, proton [thylakoidLumen] + 2 Plastoquinol-9 [chloroplast]
   Genes: ATTaz_0_CG10050 and ATTaz_0_CG10310 and ATTaz_0_CG10360 and ATTaz_0_CG10710 and ATTaz_0_CG10990 and ATTaz_0_1G42060 and ATTaz_0_1G59500 and ATTaz_0_1G70150 and ATTaz_0_2G13910 and ATTaz_0_2G29660 and ATTaz_0_2G29860 and ATTaz_0_3G30370 and ATTaz_0_4G28460 and ATTaz_0_5G64940 and AtCg00070 and AtCg00080 and AtCg00220 and AtCg00300 and AtCg00550 and AtCg00560 and AtCg00570 and AtCg00580 and AtCg00690 and AtCg00700

1488. photosystem II, EC 1.10.3.9
   2 H2O, water [chloroplast] + 4 H+, proton [chloroplast] + 4 Photon [chloroplast] + 2 Plastoquinone-9 [chloroplast] + 0.00851752 prot_G00277 [chloroplast] + 0.00847227 prot_G00279 [chloroplast] + 0.0043989 prot_G00287 [chloroplast] + 0.00585607 prot_G00307 [chloroplast] + 0.00411388 prot_G00566 [chloroplast] + 0.00354605 prot_G00567 [chloroplast] + 0.0105903 prot_G00714 [chloroplast] + 0.00334461 prot_G00915 [chloroplast] + 0.00721216 prot_G01119 [chloroplast] + 0.00340117 prot_G01583 [chloroplast] + 0.0118793 prot_G01643 [chloroplast] + 0.0266649 prot_G01705 [chloroplast] + 0.0170967 prot_G01706 [chloroplast] + 0.0114665 prot_G01724 [chloroplast] + 0.00342562 prot_P56779 [chloroplast] + 0.00150243 prot_P56781 [chloroplast] + 0.0025454 prot_P56782 [chloroplast] + 0.00239724 prot_P56790 [chloroplast] + 0.00163125 prot_P60129 [chloroplast] + 0.00139477 prot_P61839 [chloroplast] + 0.00161446 prot_P62095 [chloroplast] + 0.00152104 prot_P62100 [chloroplast] + 0.00138054 prot_P62109 [chloroplast] + 0.00172321 prot_P62113 [chloroplast] -> O2, oxygen [chloroplast] + 4 H+, proton [thylakoidLumen] + 2 Plastoquinol-9 [chloroplast]
   Genes: ATTaz_0_CG10310 and ATTaz_0_CG10360 and ATTaz_0_CG10990 and ATTaz_0_CG11080 and ATTaz_0_CG11200 and ATTaz_0_1G15460 and ATTaz_0_1G42060 and ATTaz_0_1G59500 and ATTaz_0_1G70150 and ATTaz_0_2G13910 and ATTaz_0_2G29660 and ATTaz_0_3G30370 and ATTaz_0_3G46400 and ATTaz_0_4G28460 and AtCg00070 and AtCg00080 and AtCg00220 and AtCg00300 and AtCg00550 and AtCg00560 and AtCg00570 and AtCg00580 and AtCg00690 and AtCg00700

1489. photosystem II, EC 1.10.3.9
   2 H2O, water [chloroplast] + 4 H+, proton [chloroplast] + 4 Photon [chloroplast] + 2 Plastoquinone-9 [chloroplast] + 0.00851752 prot_G00277 [chloroplast] + 0.00847227 prot_G00279 [chloroplast] + 0.0043989 prot_G00287 [chloroplast] + 0.00585607 prot_G00307 [chloroplast] + 0.00411388 prot_G00566 [chloroplast] + 0.00354605 prot_G00567 [chloroplast] + 0.0105903 prot_G00714 [chloroplast] + 0.00334461 prot_G00915 [chloroplast] + 0.00721216 prot_G01119 [chloroplast] + 0.00340117 prot_G01583 [chloroplast] + 0.0118793 prot_G01643 [chloroplast] + 0.00884852 prot_G01678 [chloroplast] + 0.0266649 prot_G01705 [chloroplast] + 0.0170967 prot_G01706 [chloroplast] + 0.00342562 prot_P56779 [chloroplast] + 0.00150243 prot_P56781 [chloroplast] + 0.0025454 prot_P56782 [chloroplast] + 0.00239724 prot_P56790 [chloroplast] + 0.00163125 prot_P60129 [chloroplast] + 0.00139477 prot_P61839 [chloroplast] + 0.00161446 prot_P62095 [chloroplast] + 0.00152104 prot_P62100 [chloroplast] + 0.00138054 prot_P62109 [chloroplast] + 0.00172321 prot_P62113 [chloroplast] -> O2, oxygen [chloroplast] + 4 H+, proton [thylakoidLumen] + 2 Plastoquinol-9 [chloroplast]
   Genes: ATTaz_0_CG10250 and ATTaz_0_CG10360 and ATTaz_0_CG10990 and ATTaz_0_CG11080 and ATTaz_0_CG11200 and ATTaz_0_1G15460 and ATTaz_0_1G42060 and ATTaz_0_1G59500 and ATTaz_0_1G70150 and ATTaz_0_2G13910 and ATTaz_0_2G29660 and ATTaz_0_3G30370 and ATTaz_0_3G46400 and ATTaz_0_4G28460 and AtCg00070 and AtCg00080 and AtCg00220 and AtCg00300 and AtCg00550 and AtCg00560 and AtCg00570 and AtCg00580 and AtCg00690 and AtCg00700

1490. photosystem II, EC 1.10.3.9
   2 H2O, water [chloroplast] + 4 H+, proton [chloroplast] + 4 Photon [chloroplast] + 2 Plastoquinone-9 [chloroplast] + 0.00851752 prot_G00277 [chloroplast] + 0.00847227 prot_G00279 [chloroplast] + 0.0043989 prot_G00287 [chloroplast] + 0.00585607 prot_G00307 [chloroplast] + 0.00411388 prot_G00566 [chloroplast] + 0.00354605 prot_G00567 [chloroplast] + 0.0105903 prot_G00714 [chloroplast] + 0.00334461 prot_G00915 [chloroplast] + 0.00721216 prot_G01119 [chloroplast] + 0.0118793 prot_G01643 [chloroplast] + 0.00340117 prot_G01683 [chloroplast] + 0.0266649 prot_G01705 [chloroplast] + 0.0170967 prot_G01706 [chloroplast] + 0.0114665 prot_G01724 [chloroplast] + 0.00342562 prot_P56779 [chloroplast] + 0.00150243 prot_P56781 [chloroplast] + 0.0025454 prot_P56782 [chloroplast] + 0.00239724 prot_P56790 [chloroplast] + 0.00163125 prot_P60129 [chloroplast] + 0.00139477 prot_P61839 [chloroplast] + 0.00161446 prot_P62095 [chloroplast] + 0.00152104 prot_P62100 [chloroplast] + 0.00138054 prot_P62109 [chloroplast] + 0.00172321 prot_P62113 [chloroplast] -> O2, oxygen [chloroplast] + 4 H+, proton [thylakoidLumen] + 2 Plastoquinol-9 [chloroplast]
   Genes: ATTaz_0_CG10310 and ATTaz_0_CG10360 and ATTaz_0_CG10990 and ATTaz_0_CG11000 and ATTaz_0_CG11200 and ATTaz_0_1G15460 and ATTaz_0_1G42060 and ATTaz_0_1G59500 and ATTaz_0_1G70150 and ATTaz_0_2G13910 and ATTaz_0_2G29660 and ATTaz_0_3G30370 and ATTaz_0_3G46400 and ATTaz_0_4G28460 and AtCg00070 and AtCg00080 and AtCg00220 and AtCg00300 and AtCg00550 and AtCg00560 and AtCg00570 and AtCg00580 and AtCg00690 and AtCg00700

1491. photosystem II, EC 1.10.3.9
   2 H2O, water [chloroplast] + 4 H+, proton [chloroplast] + 4 Photon [chloroplast] + 2 Plastoquinone-9 [chloroplast] + 0.00851752 prot_G00277 [chloroplast] + 0.00847227 prot_G00279 [chloroplast] + 0.0043989 prot_G00287 [chloroplast] + 0.00585607 prot_G00307 [chloroplast] + 0.00411388 prot_G00566 [chloroplast] + 0.00354605 prot_G00567 [chloroplast] + 0.0105903 prot_G00714 [chloroplast] + 0.00334461 prot_G00915 [chloroplast] + 0.00721216 prot_G01119 [chloroplast] + 0.00340117 prot_G01583 [chloroplast] + 0.0170967 prot_G01604 [chloroplast] + 0.0118793 prot_G01643 [chloroplast] + 0.0266649 prot_G01705 [chloroplast] + 0.0114665 prot_G01724 [chloroplast] + 0.00342562 prot_P56779 [chloroplast] + 0.00150243 prot_P56781 [chloroplast] + 0.0025454 prot_P56782 [chloroplast] + 0.00239724 prot_P56790 [chloroplast] + 0.00163125 prot_P60129 [chloroplast] + 0.00139477 prot_P61839 [chloroplast] + 0.00161446 prot_P62095 [chloroplast] + 0.00152104 prot_P62100 [chloroplast] + 0.00138054 prot_P62109 [chloroplast] + 0.00172321 prot_P62113 [chloroplast] -> O2, oxygen [chloroplast] + 4 H+, proton [thylakoidLumen] + 2 Plastoquinol-9 [chloroplast]
   Genes: ATTaz_0_CG10310 and ATTaz_0_CG10360 and ATTaz_0_CG10850 and ATTaz_0_CG11080 and ATTaz_0_CG11200 and ATTaz_0_1G15460 and ATTaz_0_1G42060 and ATTaz_0_1G59500 and ATTaz_0_1G70150 and ATTaz_0_2G13910 and ATTaz_0_2G29660 and ATTaz_0_3G30370 and ATTaz_0_3G46400 and ATTaz_0_4G28460 and AtCg00070 and AtCg00080 and AtCg00220 and AtCg00300 and AtCg00550 and AtCg00560 and AtCg00570 and AtCg00580 and AtCg00690 and AtCg00700

1492. photosystem II, EC 1.10.3.9
   2 H2O, water [chloroplast] + 4 H+, proton [chloroplast] + 4 Photon [chloroplast] + 2 Plastoquinone-9 [chloroplast] + 0.00851752 prot_G00277 [chloroplast] + 0.00847227 prot_G00279 [chloroplast] + 0.0043989 prot_G00287 [chloroplast] + 0.00585607 prot_G00307 [chloroplast] + 0.00411388 prot_G00566 [chloroplast] + 0.00354605 prot_G00567 [chloroplast] + 0.0105903 prot_G00714 [chloroplast] + 0.00334461 prot_G00915 [chloroplast] + 0.00721216 prot_G01119 [chloroplast] + 0.0118793 prot_G01643 [chloroplast] + 0.00884852 prot_G01678 [chloroplast] + 0.00340117 prot_G01683 [chloroplast] + 0.0266649 prot_G01705 [chloroplast] + 0.0170967 prot_G01706 [chloroplast] + 0.00342562 prot_P56779 [chloroplast] + 0.00150243 prot_P56781 [chloroplast] + 0.0025454 prot_P56782 [chloroplast] + 0.00239724 prot_P56790 [chloroplast] + 0.00163125 prot_P60129 [chloroplast] + 0.00139477 prot_P61839 [chloroplast] + 0.00161446 prot_P62095 [chloroplast] + 0.00152104 prot_P62100 [chloroplast] + 0.00138054 prot_P62109 [chloroplast] + 0.00172321 prot_P62113 [chloroplast] -> O2, oxygen [chloroplast] + 4 H+, proton [thylakoidLumen] + 2 Plastoquinol-9 [chloroplast]
   Genes: ATTaz_0_CG10250 and ATTaz_0_CG10360 and ATTaz_0_CG10990 and ATTaz_0_CG11000 and ATTaz_0_CG11200 and ATTaz_0_1G15460 and ATTaz_0_1G42060 and ATTaz_0_1G59500 and ATTaz_0_1G70150 and ATTaz_0_2G13910 and ATTaz_0_2G29660 and ATTaz_0_3G30370 and ATTaz_0_3G46400 and ATTaz_0_4G28460 and AtCg00070 and AtCg00080 and AtCg00220 and AtCg00300 and AtCg00550 and AtCg00560 and AtCg00570 and AtCg00580 and AtCg00690 and AtCg00700

1493. photosystem II, EC 1.10.3.9
   2 H2O, water [chloroplast] + 4 H+, proton [chloroplast] + 4 Photon [chloroplast] + 2 Plastoquinone-9 [chloroplast] + 0.00851752 prot_G00277 [chloroplast] + 0.00847227 prot_G00279 [chloroplast] + 0.0043989 prot_G00287 [chloroplast] + 0.00585607 prot_G00307 [chloroplast] + 0.00411388 prot_G00566 [chloroplast] + 0.00354605 prot_G00567 [chloroplast] + 0.0105903 prot_G00714 [chloroplast] + 0.00334461 prot_G00915 [chloroplast] + 0.00721216 prot_G01119 [chloroplast] + 0.00340117 prot_G01583 [chloroplast] + 0.0170967 prot_G01604 [chloroplast] + 0.0118793 prot_G01643 [chloroplast] + 0.00884852 prot_G01678 [chloroplast] + 0.0266649 prot_G01705 [chloroplast] + 0.00342562 prot_P56779 [chloroplast] + 0.00150243 prot_P56781 [chloroplast] + 0.0025454 prot_P56782 [chloroplast] + 0.00239724 prot_P56790 [chloroplast] + 0.00163125 prot_P60129 [chloroplast] + 0.00139477 prot_P61839 [chloroplast] + 0.00161446 prot_P62095 [chloroplast] + 0.00152104 prot_P62100 [chloroplast] + 0.00138054 prot_P62109 [chloroplast] + 0.00172321 prot_P62113 [chloroplast] -> O2, oxygen [chloroplast] + 4 H+, proton [thylakoidLumen] + 2 Plastoquinol-9 [chloroplast]
   Genes: ATTaz_0_CG10250 and ATTaz_0_CG10360 and ATTaz_0_CG10850 and ATTaz_0_CG11080 and ATTaz_0_CG11200 and ATTaz_0_1G15460 and ATTaz_0_1G42060 and ATTaz_0_1G59500 and ATTaz_0_1G70150 and ATTaz_0_2G13910 and ATTaz_0_2G29660 and ATTaz_0_3G30370 and ATTaz_0_3G46400 and ATTaz_0_4G28460 and AtCg00070 and AtCg00080 and AtCg00220 and AtCg00300 and AtCg00550 and AtCg00560 and AtCg00570 and AtCg00580 and AtCg00690 and AtCg00700

1494. photosystem II, EC 1.10.3.9
   2 H2O, water [chloroplast] + 4 H+, proton [chloroplast] + 4 Photon [chloroplast] + 2 Plastoquinone-9 [chloroplast] + 0.00851752 prot_G00277 [chloroplast] + 0.00847227 prot_G00279 [chloroplast] + 0.0043989 prot_G00287 [chloroplast] + 0.00585607 prot_G00307 [chloroplast] + 0.00411388 prot_G00566 [chloroplast] + 0.00354605 prot_G00567 [chloroplast] + 0.0105903 prot_G00714 [chloroplast] + 0.00334461 prot_G00915 [chloroplast] + 0.00721216 prot_G01119 [chloroplast] + 0.0118793 prot_G01643 [chloroplast] + 0.00340117 prot_G01676 [chloroplast] + 0.0266649 prot_G01705 [chloroplast] + 0.0170967 prot_G01706 [chloroplast] + 0.0114665 prot_G01724 [chloroplast] + 0.00342562 prot_P56779 [chloroplast] + 0.00150243 prot_P56781 [chloroplast] + 0.0025454 prot_P56782 [chloroplast] + 0.00239724 prot_P56790 [chloroplast] + 0.00163125 prot_P60129 [chloroplast] + 0.00139477 prot_P61839 [chloroplast] + 0.00161446 prot_P62095 [chloroplast] + 0.00152104 prot_P62100 [chloroplast] + 0.00138054 prot_P62109 [chloroplast] + 0.00172321 prot_P62113 [chloroplast] -> O2, oxygen [chloroplast] + 4 H+, proton [thylakoidLumen] + 2 Plastoquinol-9 [chloroplast]
   Genes: ATTaz_0_CG10310 and ATTaz_0_CG10360 and ATTaz_0_CG10860 and ATTaz_0_CG10990 and ATTaz_0_CG11200 and ATTaz_0_1G15460 and ATTaz_0_1G42060 and ATTaz_0_1G59500 and ATTaz_0_1G70150 and ATTaz_0_2G13910 and ATTaz_0_2G29660 and ATTaz_0_3G30370 and ATTaz_0_3G46400 and ATTaz_0_4G28460 and AtCg00070 and AtCg00080 and AtCg00220 and AtCg00300 and AtCg00550 and AtCg00560 and AtCg00570 and AtCg00580 and AtCg00690 and AtCg00700

1495. photosystem II, EC 1.10.3.9
   2 H2O, water [chloroplast] + 4 H+, proton [chloroplast] + 4 Photon [chloroplast] + 2 Plastoquinone-9 [chloroplast] + 0.00851752 prot_G00277 [chloroplast] + 0.00847227 prot_G00279 [chloroplast] + 0.0043989 prot_G00287 [chloroplast] + 0.00585607 prot_G00307 [chloroplast] + 0.00411388 prot_G00566 [chloroplast] + 0.00354605 prot_G00567 [chloroplast] + 0.0105903 prot_G00714 [chloroplast] + 0.00334461 prot_G00915 [chloroplast] + 0.00721216 prot_G01119 [chloroplast] + 0.0170967 prot_G01604 [chloroplast] + 0.0118793 prot_G01643 [chloroplast] + 0.00340117 prot_G01683 [chloroplast] + 0.0266649 prot_G01705 [chloroplast] + 0.0114665 prot_G01724 [chloroplast] + 0.00342562 prot_P56779 [chloroplast] + 0.00150243 prot_P56781 [chloroplast] + 0.0025454 prot_P56782 [chloroplast] + 0.00239724 prot_P56790 [chloroplast] + 0.00163125 prot_P60129 [chloroplast] + 0.00139477 prot_P61839 [chloroplast] + 0.00161446 prot_P62095 [chloroplast] + 0.00152104 prot_P62100 [chloroplast] + 0.00138054 prot_P62109 [chloroplast] + 0.00172321 prot_P62113 [chloroplast] -> O2, oxygen [chloroplast] + 4 H+, proton [thylakoidLumen] + 2 Plastoquinol-9 [chloroplast]
   Genes: ATTaz_0_CG10310 and ATTaz_0_CG10360 and ATTaz_0_CG10850 and ATTaz_0_CG11000 and ATTaz_0_CG11200 and ATTaz_0_1G15460 and ATTaz_0_1G42060 and ATTaz_0_1G59500 and ATTaz_0_1G70150 and ATTaz_0_2G13910 and ATTaz_0_2G29660 and ATTaz_0_3G30370 and ATTaz_0_3G46400 and ATTaz_0_4G28460 and AtCg00070 and AtCg00080 and AtCg00220 and AtCg00300 and AtCg00550 and AtCg00560 and AtCg00570 and AtCg00580 and AtCg00690 and AtCg00700

1496. photosystem II, EC 1.10.3.9
   2 H2O, water [chloroplast] + 4 H+, proton [chloroplast] + 4 Photon [chloroplast] + 2 Plastoquinone-9 [chloroplast] + 0.00851752 prot_G00277 [chloroplast] + 0.00847227 prot_G00279 [chloroplast] + 0.0043989 prot_G00287 [chloroplast] + 0.00585607 prot_G00307 [chloroplast] + 0.00411388 prot_G00566 [chloroplast] + 0.00354605 prot_G00567 [chloroplast] + 0.0105903 prot_G00714 [chloroplast] + 0.00334461 prot_G00915 [chloroplast] + 0.00721216 prot_G01119 [chloroplast] + 0.0118793 prot_G01643 [chloroplast] + 0.00340117 prot_G01676 [chloroplast] + 0.00884852 prot_G01678 [chloroplast] + 0.0266649 prot_G01705 [chloroplast] + 0.0170967 prot_G01706 [chloroplast] + 0.00342562 prot_P56779 [chloroplast] + 0.00150243 prot_P56781 [chloroplast] + 0.0025454 prot_P56782 [chloroplast] + 0.00239724 prot_P56790 [chloroplast] + 0.00163125 prot_P60129 [chloroplast] + 0.00139477 prot_P61839 [chloroplast] + 0.00161446 prot_P62095 [chloroplast] + 0.00152104 prot_P62100 [chloroplast] + 0.00138054 prot_P62109 [chloroplast] + 0.00172321 prot_P62113 [chloroplast] -> O2, oxygen [chloroplast] + 4 H+, proton [thylakoidLumen] + 2 Plastoquinol-9 [chloroplast]
   Genes: ATTaz_0_CG10250 and ATTaz_0_CG10360 and ATTaz_0_CG10860 and ATTaz_0_CG10990 and ATTaz_0_CG11200 and ATTaz_0_1G15460 and ATTaz_0_1G42060 and ATTaz_0_1G59500 and ATTaz_0_1G70150 and ATTaz_0_2G13910 and ATTaz_0_2G29660 and ATTaz_0_3G30370 and ATTaz_0_3G46400 and ATTaz_0_4G28460 and AtCg00070 and AtCg00080 and AtCg00220 and AtCg00300 and AtCg00550 and AtCg00560 and AtCg00570 and AtCg00580 and AtCg00690 and AtCg00700

1497. photosystem II, EC 1.10.3.9
   2 H2O, water [chloroplast] + 4 H+, proton [chloroplast] + 4 Photon [chloroplast] + 2 Plastoquinone-9 [chloroplast] + 0.00851752 prot_G00277 [chloroplast] + 0.00847227 prot_G00279 [chloroplast] + 0.0043989 prot_G00287 [chloroplast] + 0.00585607 prot_G00307 [chloroplast] + 0.00411388 prot_G00566 [chloroplast] + 0.00354605 prot_G00567 [chloroplast] + 0.0105903 prot_G00714 [chloroplast] + 0.00334461 prot_G00915 [chloroplast] + 0.00721216 prot_G01119 [chloroplast] + 0.0170967 prot_G01604 [chloroplast] + 0.0118793 prot_G01643 [chloroplast] + 0.00884852 prot_G01678 [chloroplast] + 0.00340117 prot_G01683 [chloroplast] + 0.0266649 prot_G01705 [chloroplast] + 0.00342562 prot_P56779 [chloroplast] + 0.00150243 prot_P56781 [chloroplast] + 0.0025454 prot_P56782 [chloroplast] + 0.00239724 prot_P56790 [chloroplast] + 0.00163125 prot_P60129 [chloroplast] + 0.00139477 prot_P61839 [chloroplast] + 0.00161446 prot_P62095 [chloroplast] + 0.00152104 prot_P62100 [chloroplast] + 0.00138054 prot_P62109 [chloroplast] + 0.00172321 prot_P62113 [chloroplast] -> O2, oxygen [chloroplast] + 4 H+, proton [thylakoidLumen] + 2 Plastoquinol-9 [chloroplast]
   Genes: ATTaz_0_CG10250 and ATTaz_0_CG10360 and ATTaz_0_CG10850 and ATTaz_0_CG11000 and ATTaz_0_CG11200 and ATTaz_0_1G15460 and ATTaz_0_1G42060 and ATTaz_0_1G59500 and ATTaz_0_1G70150 and ATTaz_0_2G13910 and ATTaz_0_2G29660 and ATTaz_0_3G30370 and ATTaz_0_3G46400 and ATTaz_0_4G28460 and AtCg00070 and AtCg00080 and AtCg00220 and AtCg00300 and AtCg00550 and AtCg00560 and AtCg00570 and AtCg00580 and AtCg00690 and AtCg00700

1498. photosystem II, EC 1.10.3.9
   2 H2O, water [chloroplast] + 4 H+, proton [chloroplast] + 4 Photon [chloroplast] + 2 Plastoquinone-9 [chloroplast] + 0.00847227 prot_G00279 [chloroplast] + 0.0043989 prot_G00287 [chloroplast] + 0.00585607 prot_G00307 [chloroplast] + 0.00411388 prot_G00566 [chloroplast] + 0.00354605 prot_G00567 [chloroplast] + 0.00863284 prot_G00585 [chloroplast] + 0.00334461 prot_G00915 [chloroplast] + 0.00721216 prot_G01119 [chloroplast] + 0.0106272 prot_G01304 [chloroplast] + 0.0170967 prot_G01589 [chloroplast] + 0.0118793 prot_G01641 [chloroplast] + 0.00340117 prot_G01683 [chloroplast] + 0.0266649 prot_G01705 [chloroplast] + 0.0114665 prot_G01724 [chloroplast] + 0.00342562 prot_P56779 [chloroplast] + 0.00150243 prot_P56781 [chloroplast] + 0.0025454 prot_P56782 [chloroplast] + 0.00239724 prot_P56790 [chloroplast] + 0.00163125 prot_P60129 [chloroplast] + 0.00139477 prot_P61839 [chloroplast] + 0.00161446 prot_P62095 [chloroplast] + 0.00152104 prot_P62100 [chloroplast] + 0.00138054 prot_P62109 [chloroplast] + 0.00172321 prot_P62113 [chloroplast] -> O2, oxygen [chloroplast] + 4 H+, proton [thylakoidLumen] + 2 Plastoquinol-9 [chloroplast]
   Genes: ATTaz_0_CG10050 and ATTaz_0_CG10310 and ATTaz_0_CG10360 and ATTaz_0_CG10700 and ATTaz_0_CG11000 and ATTaz_0_1G42060 and ATTaz_0_1G59500 and ATTaz_0_1G70150 and ATTaz_0_2G13910 and ATTaz_0_2G29660 and ATTaz_0_2G29860 and ATTaz_0_3G30370 and ATTaz_0_4G28460 and ATTaz_0_5G64940 and AtCg00070 and AtCg00080 and AtCg00220 and AtCg00300 and AtCg00550 and AtCg00560 and AtCg00570 and AtCg00580 and AtCg00690 and AtCg00700

1499. photosystem II, EC 1.10.3.9
   2 H2O, water [chloroplast] + 4 H+, proton [chloroplast] + 4 Photon [chloroplast] + 2 Plastoquinone-9 [chloroplast] + 0.00851752 prot_G00277 [chloroplast] + 0.00847227 prot_G00279 [chloroplast] + 0.0043989 prot_G00287 [chloroplast] + 0.00585607 prot_G00307 [chloroplast] + 0.00411388 prot_G00566 [chloroplast] + 0.00354605 prot_G00567 [chloroplast] + 0.0105903 prot_G00714 [chloroplast] + 0.00334461 prot_G00915 [chloroplast] + 0.00721216 prot_G01119 [chloroplast] + 0.00340117 prot_G01583 [chloroplast] + 0.0170967 prot_G01589 [chloroplast] + 0.0118793 prot_G01643 [chloroplast] + 0.0266649 prot_G01705 [chloroplast] + 0.0114665 prot_G01724 [chloroplast] + 0.00342562 prot_P56779 [chloroplast] + 0.00150243 prot_P56781 [chloroplast] + 0.0025454 prot_P56782 [chloroplast] + 0.00239724 prot_P56790 [chloroplast] + 0.00163125 prot_P60129 [chloroplast] + 0.00139477 prot_P61839 [chloroplast] + 0.00161446 prot_P62095 [chloroplast] + 0.00152104 prot_P62100 [chloroplast] + 0.00138054 prot_P62109 [chloroplast] + 0.00172321 prot_P62113 [chloroplast] -> O2, oxygen [chloroplast] + 4 H+, proton [thylakoidLumen] + 2 Plastoquinol-9 [chloroplast]
   Genes: ATTaz_0_CG10310 and ATTaz_0_CG10360 and ATTaz_0_CG10700 and ATTaz_0_CG11080 and ATTaz_0_CG11200 and ATTaz_0_1G15460 and ATTaz_0_1G42060 and ATTaz_0_1G59500 and ATTaz_0_1G70150 and ATTaz_0_2G13910 and ATTaz_0_2G29660 and ATTaz_0_3G30370 and ATTaz_0_3G46400 and ATTaz_0_4G28460 and AtCg00070 and AtCg00080 and AtCg00220 and AtCg00300 and AtCg00550 and AtCg00560 and AtCg00570 and AtCg00580 and AtCg00690 and AtCg00700

1500. photosystem II, EC 1.10.3.9
   2 H2O, water [chloroplast] + 4 H+, proton [chloroplast] + 4 Photon [chloroplast] + 2 Plastoquinone-9 [chloroplast] + 0.00851752 prot_G00277 [chloroplast] + 0.00847227 prot_G00279 [chloroplast] + 0.0043989 prot_G00287 [chloroplast] + 0.00585607 prot_G00307 [chloroplast] + 0.00411388 prot_G00566 [chloroplast] + 0.00354605 prot_G00567 [chloroplast] + 0.0105903 prot_G00714 [chloroplast] + 0.00334461 prot_G00915 [chloroplast] + 0.00721216 prot_G01119 [chloroplast] + 0.00340117 prot_G01583 [chloroplast] + 0.0170967 prot_G01589 [chloroplast] + 0.0118793 prot_G01643 [chloroplast] + 0.00884852 prot_G01678 [chloroplast] + 0.0266649 prot_G01705 [chloroplast] + 0.00342562 prot_P56779 [chloroplast] + 0.00150243 prot_P56781 [chloroplast] + 0.0025454 prot_P56782 [chloroplast] + 0.00239724 prot_P56790 [chloroplast] + 0.00163125 prot_P60129 [chloroplast] + 0.00139477 prot_P61839 [chloroplast] + 0.00161446 prot_P62095 [chloroplast] + 0.00152104 prot_P62100 [chloroplast] + 0.00138054 prot_P62109 [chloroplast] + 0.00172321 prot_P62113 [chloroplast] -> O2, oxygen [chloroplast] + 4 H+, proton [thylakoidLumen] + 2 Plastoquinol-9 [chloroplast]
   Genes: ATTaz_0_CG10250 and ATTaz_0_CG10360 and ATTaz_0_CG10700 and ATTaz_0_CG11080 and ATTaz_0_CG11200 and ATTaz_0_1G15460 and ATTaz_0_1G42060 and ATTaz_0_1G59500 and ATTaz_0_1G70150 and ATTaz_0_2G13910 and ATTaz_0_2G29660 and ATTaz_0_3G30370 and ATTaz_0_3G46400 and ATTaz_0_4G28460 and AtCg00070 and AtCg00080 and AtCg00220 and AtCg00300 and AtCg00550 and AtCg00560 and AtCg00570 and AtCg00580 and AtCg00690 and AtCg00700